A KEGG organism pathway
Organism: Enterobacter sp. LU1 (Prokaryotes > Bacteria > Enterobacteria > Enterobacter)
The steps and any description are KEGG's general ones. This genome's genes are matched to them by orthology.
Only part of this genome's gene assignments is listed here.

## Reactions
- L-Methionine => S-Adenosyl-L-methionine. Orthophosphate + Diphosphate + S-Adenosyl-L-methionine <=> ATP + L-Methionine + H2O (R00177, EC 2.5.1.6). Catalysed by S-adenosylmethionine synthetase: metK (FZF21_14095).
- cis-beta-D-Glucosyl-2-hydroxycinnamate => cis-2-Hydroxycinnamate. cis-beta-D-Glucosyl-2-hydroxycinnamate + H2O <=> cis-2-Hydroxycinnamate + D-Glucose (R04998, EC 3.2.1.21). Catalysed by beta-glucosidase: bglX (FZF21_18025).

The pathway described above: Biosynthesis of various plant secondary metabolites - Enterobacter sp. LU1
KEGG pathway entl00999
Class: Metabolism > Biosynthesis of other secondary metabolites
